# Propanoate Metabolism (SMP0446330)

Organism: Bacteroides oleiciplenus YIT 12058
Category: Metabolite Pathway / Metabolic
Propagated by homology from SMP0000957

## Summary
Starting from L-threonine, this compound is deaminated through a threonine deaminase resulting in a hydrogen ion, a water molecule and a (2z)-2-aminobut-2-enoate. The latter compound then isomerizes to a 2-iminobutanoate, This compound then reacts spontaneously with hydrogen ion and a water molecule resulting in a ammonium and a 2-Ketobutyric acid. The latter compound interacts with CoA through a pyruvate formate-lyase / 2-ketobutyrate formate-lyase resulting in a formic acid and a propionyl-CoA. Propionyl-CoA can then be processed either into a 2-methylcitric acid or into a propanoyl phosphate. Propionyl-CoA interacts with oxalacetic acid and a water molecule through a 2-methylcitrate synthase resulting in a hydrogen ion, a CoA and a 2-Methylcitric acid.The latter compound is dehydrated through a 2-methylcitrate dehydratase resulting in a water molecule and cis-2-methylaconitate. The latter compound is then dehydrated by a bifunctional aconitate hydratase 2 and 2-methylisocitrate dehydratase resulting in a water molecule and methylisocitric acid. The latter compound is then processed by 2-methylisocitrate lyase resulting in a release of succinic acid and pyruvic acid. Succinic acid can then interact with a propionyl-CoA through a propionyl-CoA:succinate CoA transferase resulting in a propionic acid and a succinyl CoA. Succinyl-CoA is then isomerized through a methylmalonyl-CoA mutase resulting in a methylmalonyl-CoA. This compound is then decarboxylated through a methylmalonyl-CoA decarboxylase resulting in a release of Carbon dioxide and Propionyl-CoA. Propionyl-CoA interacts with a phosphate through a phosphate acetyltransferase / phosphate propionyltransferase resulting in a CoA and a propanoyl phosphate. Propionyl-CoA can react with a phosphate through a phosphate acetyltransferase / phosphate propionyltransferase resulting in a CoA and a propanoyl phosphate. The latter compound is then dephosphorylated through a ADP driven acetate kinase/propionate kinase protein complex resulting in an ATP and Propionic acid. Propionic acid can be processed by a reaction with CoA through a ATP-driven propionyl-CoA synthetase resulting in a pyrophosphate, an AMP and a propionyl-CoA.